guanine and guanosine salvage II in an organism or community that the file does not name
Subsystem of Pelethosoma_sp944332155_corn_gapFilled_adapted (ParkinsonLab/Chicken_microbiome), a genome-scale metabolic model of an organism or community that the file does not name. It holds 7 reactions and 1 gene.

1. AMP:diphosphate phospho-D-ribosyltransferase (rxn00139_c0), EC 2.4.2.8
   PRPP + Adenine => PPi + H+ + AMP  (cytosol)
   Genes: k141_16_1402_878
   KEGG R00190; MetaNetX MNXR95482

2. IMP:diphosphate phospho-D-ribosyltransferase (rxn00836_c0), EC 2.4.2.8
   PRPP + HYXN => PPi + H+ + IMP  (cytosol)
   Genes: k141_16_1402_878
   KEGG R01132; MetaNetX MNXR100752

3. GMP:diphosphate 5-phospho-alpha-D-ribosyltransferase (rxn00915_c0), EC 2.4.2.8
   PRPP + Guanine => PPi + H+ + GMP  (cytosol)
   Genes: k141_16_1402_878
   KEGG R01229; MetaNetX MNXR100409

4. XMP:pyrophosphate phosphoribosyltransferase (rxn01544_c0), EC 2.4.2.8
   PRPP + XAN => PPi + H+ + XMP  (cytosol)
   Genes: k141_16_1402_878
   KEGG R02142; MetaNetX MNXR105243

5. 6-thioinosine 5'-monophosphate:diphosphate phospho-D-ribosyltransferase (rxn11765_c0), EC 2.4.2.8
   PRPP + Mercaptopurine <=> PPi + 6-Thioinosine 5'-monophosphate  (cytosol)
   Genes: k141_16_1402_878
   KEGG R08237; MetaNetX MNXR95099

6. 6-methylthiopurine 5'-monophosphate ribonucleotide:diphosphate phospho-D-ribosyltransferase (rxn11766_c0), EC 2.4.2.8
   PRPP + 6-Methylmercaptopurine => PPi + 6-Methylthioinosine-5'-monophosphate  (cytosol)
   Genes: k141_16_1402_878
   KEGG R08238; MetaNetX MNXR111796

7. 6-thioguanosine monophosphate:diphosphate phospho-D-ribosyltransferase (rxn11773_c0), EC 2.4.2.8
   PRPP + Thioguanine <=> PPi + 6-Thioguanosine monophosphate  (cytosol)
   Genes: k141_16_1402_878
   KEGG R08245; MetaNetX MNXR104799